One subsystem of YL27 (AGStecher/OMM12-Resource), a genome-scale metabolic model of an organism or community that the file does not name: 3 reactions and 1 gene.

- S-Adenosyl-L-methionine + Demethylphylloquinone -> H+ + S-Adenosyl-homocysteine + Vitamin K1 in the cytosol. rxn04674 (EC 2.1.1.163), encoded by QQR09961_1.
- S-Adenosyl-L-methionine + 2-Demethylmenaquinol 8 -> H+ + S-Adenosyl-homocysteine + Menaquinol 8 in the cytosol. S-adenosylmethione:2-demthylmenaquinole methyltransferase (menaquinone 8) (EC 2.1.1.163), encoded by QQR09961_1.
- S-Adenosyl-L-methionine + 2-[(2E,6E,10E,14E,18E)-3,7,11,15,19,23-hexamethyltetracosa-2,6,10,14,18,22-hexaen-1-yl]naphthalene-1,4-diol -> H+ + S-Adenosyl-homocysteine + Menaquinol6 in the cytosol. RXN-9220 (EC 2.1.1.163), encoded by QQR09961_1.

Subsystem: menaquinol-9 biosynthesis